# Fatty acid biosynthesis - Calothrix sp. PCC 6303
KEGG pathway calt00061
Organism: Calothrix sp. PCC 6303 (Prokaryotes > Bacteria > Cyanobacteriota > Calothrix)
Projected from a reference pathway through KEGG orthologs, so not all of it need apply to this organism.
Class: Metabolism > Lipid metabolism

## Fatty acid biosynthesis, elongation (module M00083, complete in this genome)
1. Acetyl-[acyl-carrier protein] + Malonyl-[acyl-carrier protein] => Acetoacetyl-[acp]. Acetyl-[acyl-carrier protein] + Malonyl-[acyl-carrier protein] <=> Acetoacetyl-[acp] + CO2 + Acyl-carrier protein (R04355, EC 2.3.1.179). Catalysed by 3-oxoacyl-[acyl-carrier-protein] synthase II: Cal6303_4601, Cal6303_5000.
2. Acetoacetyl-[acp] <=> (3R)-3-Hydroxybutanoyl-[acyl-carrier protein]. (3R)-3-Hydroxybutanoyl-[acyl-carrier protein] + NADP+ <=> Acetoacetyl-[acp] + NADPH + H+ (R04533, EC 1.1.1.100). Catalysed by 3-oxoacyl-[acyl-carrier protein] reductase: Cal6303_1488.
3. (3R)-3-Hydroxybutanoyl-[acyl-carrier protein] <=> But-2-enoyl-[acyl-carrier protein]. (3R)-3-Hydroxybutanoyl-[acyl-carrier protein] <=> But-2-enoyl-[acyl-carrier protein] + H2O (R04428, EC 4.2.1.59). Catalysed by 3-hydroxyacyl-[acyl-carrier-protein] dehydratase: Cal6303_5407.
4. But-2-enoyl-[acyl-carrier protein] <=> Butyryl-[acp]. Butyryl-[acp] + NAD+ <=> But-2-enoyl-[acyl-carrier protein] + NADH + H+ (R04429, EC 1.3.1.9). Catalysed by enoyl-[acyl-carrier protein] reductase I: Cal6303_3272. Alternatively: Butyryl-[acp] + NADP+ <=> But-2-enoyl-[acyl-carrier protein] + NADPH + H+ (R04430, EC 1.3.1.10). Catalysed by enoyl-[acyl-carrier protein] reductase I: Cal6303_3272.
5. Butyryl-[acp] + Malonyl-[acyl-carrier protein] => 3-Oxohexanoyl-[acp]. Butyryl-[acp] + Malonyl-[acyl-carrier protein] <=> 3-Oxohexanoyl-[acp] + CO2 + Acyl-carrier protein (R04952, EC 2.3.1.179). Catalysed by 3-oxoacyl-[acyl-carrier-protein] synthase II: Cal6303_4601, Cal6303_5000.
6. 3-Oxohexanoyl-[acp] <=> (3R)-3-Hydroxyhexanoyl-[acyl-carrier protein]. (3R)-3-Hydroxyhexanoyl-[acyl-carrier protein] + NADP+ <=> 3-Oxohexanoyl-[acp] + NADPH + H+ (R04953, EC 1.1.1.100). Catalysed by 3-oxoacyl-[acyl-carrier protein] reductase: Cal6303_1488.
7. (3R)-3-Hydroxyhexanoyl-[acyl-carrier protein] <=> trans-Hex-2-enoyl-[acp]. (3R)-3-Hydroxyhexanoyl-[acyl-carrier protein] <=> trans-Hex-2-enoyl-[acp] + H2O (R04954, EC 4.2.1.59). Catalysed by 3-hydroxyacyl-[acyl-carrier-protein] dehydratase: Cal6303_5407.
8. trans-Hex-2-enoyl-[acp] <=> Hexanoyl-[acp]. Hexanoyl-[acp] + NAD+ <=> trans-Hex-2-enoyl-[acp] + NADH + H+ (R04955, EC 1.3.1.9). Catalysed by enoyl-[acyl-carrier protein] reductase I: Cal6303_3272. Alternatively: Hexanoyl-[acp] + NADP+ <=> trans-Hex-2-enoyl-[acp] + NADPH + H+ (R04956, EC 1.3.1.10). Catalysed by enoyl-[acyl-carrier protein] reductase I: Cal6303_3272.
9. Hexanoyl-[acp] + Malonyl-[acyl-carrier protein] => 3-Oxooctanoyl-[acp]. Hexanoyl-[acp] + Malonyl-[acyl-carrier protein] <=> 3-Oxooctanoyl-[acp] + CO2 + Acyl-carrier protein (R04957, EC 2.3.1.179). Catalysed by 3-oxoacyl-[acyl-carrier-protein] synthase II: Cal6303_4601, Cal6303_5000.
10. 3-Oxooctanoyl-[acp] <=> (3R)-3-Hydroxyoctanoyl-[acyl-carrier protein]. (3R)-3-Hydroxyoctanoyl-[acyl-carrier protein] + NADP+ <=> 3-Oxooctanoyl-[acp] + NADPH + H+ (R04536, EC 1.1.1.100). Catalysed by 3-oxoacyl-[acyl-carrier protein] reductase: Cal6303_1488.
11. (3R)-3-Hydroxyoctanoyl-[acyl-carrier protein] <=> trans-Oct-2-enoyl-[acp]. (3R)-3-Hydroxyoctanoyl-[acyl-carrier protein] <=> trans-Oct-2-enoyl-[acp] + H2O (R04537, EC 4.2.1.59). Catalysed by 3-hydroxyacyl-[acyl-carrier-protein] dehydratase: Cal6303_5407.
12. trans-Oct-2-enoyl-[acp] <=> Octanoyl-[acp]. Octanoyl-[acp] + NAD+ <=> trans-Oct-2-enoyl-[acp] + NADH + H+ (R04958, EC 1.3.1.9). Catalysed by enoyl-[acyl-carrier protein] reductase I: Cal6303_3272. Alternatively: Octanoyl-[acp] + NADP+ <=> trans-Oct-2-enoyl-[acp] + NADPH + H+ (R04959, EC 1.3.1.10). Catalysed by enoyl-[acyl-carrier protein] reductase I: Cal6303_3272.
13. Octanoyl-[acp] + Malonyl-[acyl-carrier protein] => 3-Oxodecanoyl-[acp]. Octanoyl-[acp] + Malonyl-[acyl-carrier protein] <=> 3-Oxodecanoyl-[acp] + CO2 + Acyl-carrier protein (R04960, EC 2.3.1.179). Catalysed by 3-oxoacyl-[acyl-carrier-protein] synthase II: Cal6303_4601, Cal6303_5000.
14. 3-Oxodecanoyl-[acp] <=> (3R)-3-Hydroxydecanoyl-[acyl-carrier protein]. (3R)-3-Hydroxydecanoyl-[acyl-carrier protein] + NADP+ <=> 3-Oxodecanoyl-[acp] + NADPH (R04534, EC 1.1.1.100). Catalysed by 3-oxoacyl-[acyl-carrier protein] reductase: Cal6303_1488.
15. (3R)-3-Hydroxydecanoyl-[acyl-carrier protein] <=> trans-Dec-2-enoyl-[acp]. (3R)-3-Hydroxydecanoyl-[acyl-carrier protein] <=> trans-Dec-2-enoyl-[acp] + H2O (R04535, EC 4.2.1.59). Catalysed by 3-hydroxyacyl-[acyl-carrier-protein] dehydratase: Cal6303_5407.
16. trans-Dec-2-enoyl-[acp] <=> Decanoyl-[acp]. Decanoyl-[acp] + NAD+ <=> trans-Dec-2-enoyl-[acp] + NADH + H+ (R04961, EC 1.3.1.9). Catalysed by enoyl-[acyl-carrier protein] reductase I: Cal6303_3272. Alternatively: Decanoyl-[acp] + NADP+ <=> trans-Dec-2-enoyl-[acp] + NADPH + H+ (R04962, EC 1.3.1.10). Catalysed by enoyl-[acyl-carrier protein] reductase I: Cal6303_3272.
17. Decanoyl-[acp] + Malonyl-[acyl-carrier protein] => 3-Oxododecanoyl-[acp]. Decanoyl-[acp] + Malonyl-[acyl-carrier protein] <=> 3-Oxododecanoyl-[acp] + CO2 + Acyl-carrier protein (R04963, EC 2.3.1.179). Catalysed by 3-oxoacyl-[acyl-carrier-protein] synthase II: Cal6303_4601, Cal6303_5000.
18. 3-Oxododecanoyl-[acp] <=> (3R)-3-Hydroxydodecanoyl-[acyl-carrier protein]. (3R)-3-Hydroxydodecanoyl-[acyl-carrier protein] + NADP+ <=> 3-Oxododecanoyl-[acp] + NADPH + H+ (R04964, EC 1.1.1.100). Catalysed by 3-oxoacyl-[acyl-carrier protein] reductase: Cal6303_1488.
19. (3R)-3-Hydroxydodecanoyl-[acyl-carrier protein] <=> trans-Dodec-2-enoyl-[acp]. (3R)-3-Hydroxydodecanoyl-[acyl-carrier protein] <=> trans-Dodec-2-enoyl-[acp] + H2O (R04965, EC 4.2.1.59). Catalysed by 3-hydroxyacyl-[acyl-carrier-protein] dehydratase: Cal6303_5407.
20. trans-Dodec-2-enoyl-[acp] <=> Dodecanoyl-[acyl-carrier protein]. Dodecanoyl-[acyl-carrier protein] + NAD+ <=> trans-Dodec-2-enoyl-[acp] + NADH + H+ (R04724, EC 1.3.1.9). Catalysed by enoyl-[acyl-carrier protein] reductase I: Cal6303_3272. Alternatively: Dodecanoyl-[acyl-carrier protein] + NADP+ <=> trans-Dodec-2-enoyl-[acp] + NADPH + H+ (R04725, EC 1.3.1.10). Catalysed by enoyl-[acyl-carrier protein] reductase I: Cal6303_3272.
21. Dodecanoyl-[acyl-carrier protein] + Malonyl-[acyl-carrier protein] => 3-Oxotetradecanoyl-[acp]. Dodecanoyl-[acyl-carrier protein] + Malonyl-[acyl-carrier protein] <=> 3-Oxotetradecanoyl-[acp] + CO2 + Acyl-carrier protein (R04726, EC 2.3.1.179). Catalysed by 3-oxoacyl-[acyl-carrier-protein] synthase II: Cal6303_4601, Cal6303_5000.
22. 3-Oxotetradecanoyl-[acp] <=> (3R)-3-Hydroxytetradecanoyl-[acyl-carrier protein]. (3R)-3-Hydroxytetradecanoyl-[acyl-carrier protein] + NADP+ <=> 3-Oxotetradecanoyl-[acp] + NADPH + H+ (R04566, EC 1.1.1.100). Catalysed by 3-oxoacyl-[acyl-carrier protein] reductase: Cal6303_1488.
23. (3R)-3-Hydroxytetradecanoyl-[acyl-carrier protein] <=> trans-Tetradec-2-enoyl-[acp]. (3R)-3-Hydroxytetradecanoyl-[acyl-carrier protein] <=> trans-Tetradec-2-enoyl-[acp] + H2O (R04568, EC 4.2.1.59). Catalysed by 3-hydroxyacyl-[acyl-carrier-protein] dehydratase: Cal6303_5407.
24. trans-Tetradec-2-enoyl-[acp] <=> Tetradecanoyl-[acp]. Tetradecanoyl-[acp] + NAD+ <=> trans-Tetradec-2-enoyl-[acp] + NADH + H+ (R04966, EC 1.3.1.9). Catalysed by enoyl-[acyl-carrier protein] reductase I: Cal6303_3272. Alternatively: Tetradecanoyl-[acp] + NADP+ <=> trans-Tetradec-2-enoyl-[acp] + NADPH + H+ (R04967, EC 1.3.1.10). Catalysed by enoyl-[acyl-carrier protein] reductase I: Cal6303_3272.
25. Tetradecanoyl-[acp] + Malonyl-[acyl-carrier protein] => 3-Oxohexadecanoyl-[acp]. Tetradecanoyl-[acp] + Malonyl-[acyl-carrier protein] <=> 3-Oxohexadecanoyl-[acp] + CO2 + Acyl-carrier protein (R04968, EC 2.3.1.179). Catalysed by 3-oxoacyl-[acyl-carrier-protein] synthase II: Cal6303_4601, Cal6303_5000.
26. 3-Oxohexadecanoyl-[acp] <=> (3R)-3-Hydroxypalmitoyl-[acyl-carrier protein]. (3R)-3-Hydroxypalmitoyl-[acyl-carrier protein] + NADP+ <=> 3-Oxohexadecanoyl-[acp] + NADPH + H+ (R04543, EC 1.1.1.100). Catalysed by 3-oxoacyl-[acyl-carrier protein] reductase: Cal6303_1488.
27. (3R)-3-Hydroxypalmitoyl-[acyl-carrier protein] <=> trans-Hexadec-2-enoyl-[acp]. (3R)-3-Hydroxypalmitoyl-[acyl-carrier protein] <=> trans-Hexadec-2-enoyl-[acp] + H2O (R04544, EC 4.2.1.59). Catalysed by 3-hydroxyacyl-[acyl-carrier-protein] dehydratase: Cal6303_5407.
28. trans-Hexadec-2-enoyl-[acp] <=> Hexadecanoyl-[acp]. Hexadecanoyl-[acp] + NAD+ <=> trans-Hexadec-2-enoyl-[acp] + NADH + H+ (R04969, EC 1.3.1.9). Catalysed by enoyl-[acyl-carrier protein] reductase I: Cal6303_3272. Alternatively: Hexadecanoyl-[acp] + NADP+ <=> trans-Hexadec-2-enoyl-[acp] + NADPH + H+ (R04970, EC 1.3.1.10). Catalysed by enoyl-[acyl-carrier protein] reductase I: Cal6303_3272.

## Fatty acid biosynthesis, initiation (module M00082, complete in this genome)
1. Acetyl-CoA <=> Malonyl-CoA. ATP + Acetyl-CoA + HCO3- <=> ADP + Orthophosphate + Malonyl-CoA (R00742, EC 6.4.1.2). Catalysed by acetyl-CoA carboxylase, biotin carboxylase subunit: Cal6303_4857; acetyl-CoA carboxylase carboxyl transferase subunit alpha: Cal6303_4371; acetyl-CoA carboxylase carboxyl transferase subunit beta: Cal6303_4317; acetyl-CoA carboxylase biotin carboxyl carrier protein: Cal6303_3123.
2. Malonyl-CoA => Malonyl-[acyl-carrier protein]. Malonyl-CoA + Acyl-carrier protein <=> CoA + Malonyl-[acyl-carrier protein] (R01626, EC 2.3.1.39). Catalysed by [acyl-carrier-protein] S-malonyltransferase: Cal6303_4581.
3. From the substrate of step 1: Acetyl-CoA => Acetyl-[acyl-carrier protein]. Reaction R01624. No gene is listed for this step.
4. Acetyl-[acyl-carrier protein] + Malonyl-[acyl-carrier protein] => Acetoacetyl-[acp]. Reaction R04355 (Cal6303_4601, Cal6303_5000), as in step 1 of module M00083.
* Alternative to steps 3-4: Acetyl-CoA + Malonyl-[acyl-carrier protein] => Acetoacetyl-[acp]. Acetyl-CoA + Malonyl-[acyl-carrier protein] <=> Acetoacetyl-[acp] + CoA + CO2 (R10707, EC 2.3.1.180). Catalysed by 3-oxoacyl-[acyl-carrier-protein] synthase III: Cal6303_4580, Cal6303_3370.

## Further reactions
* Hexadecanoic acid => Palmitoyl-CoA. ATP + Hexadecanoic acid + CoA <=> AMP + Palmitoyl-CoA + Diphosphate (R01280, EC 6.2.1.3). Catalysed by long-chain-fatty-acid---CoA ligase: Cal6303_2413, Cal6303_4625.
* Acyl-[acyl-carrier protein] + Malonyl-[acyl-carrier protein] => 3-Oxoacyl-[acyl-carrier protein]. Acyl-[acyl-carrier protein] + Malonyl-[acyl-carrier protein] <=> 3-Oxoacyl-[acyl-carrier protein] + CO2 + Acyl-carrier protein (R02768, EC 2.3.1.179). Catalysed by 3-oxoacyl-[acyl-carrier-protein] synthase II: Cal6303_4601, Cal6303_5000.
* 3-Oxoacyl-[acyl-carrier protein] <=> (3R)-3-Hydroxyacyl-[acyl-carrier protein]. (3R)-3-Hydroxyacyl-[acyl-carrier protein] + NADP+ <=> 3-Oxoacyl-[acyl-carrier protein] + NADPH + H+ (R02767, EC 1.1.1.100). Catalysed by 3-oxoacyl-[acyl-carrier protein] reductase: Cal6303_1488.
* (3R)-3-Hydroxyacyl-[acyl-carrier protein] <=> trans-2,3-Dehydroacyl-[acyl-carrier protein]. (3R)-3-Hydroxyacyl-[acyl-carrier protein] <=> trans-2,3-Dehydroacyl-[acyl-carrier protein] + H2O (R10208, EC 4.2.1.59). Catalysed by 3-hydroxyacyl-[acyl-carrier-protein] dehydratase: Cal6303_5407.
* trans-2,3-Dehydroacyl-[acyl-carrier protein] <=> Acyl-[acyl-carrier protein]. Acyl-[acyl-carrier protein] + NAD+ <=> trans-2,3-Dehydroacyl-[acyl-carrier protein] + NADH + H+ (R01403, EC 1.3.1.9). Catalysed by enoyl-[acyl-carrier protein] reductase I: Cal6303_3272.
* trans-2,3-Dehydroacyl-[acyl-carrier protein] <=> Acyl-[acyl-carrier protein]. Acyl-[acyl-carrier protein] + NADP+ <=> trans-2,3-Dehydroacyl-[acyl-carrier protein] + NADPH + H+ (R01404, EC 1.3.1.10). Catalysed by enoyl-[acyl-carrier protein] reductase I: Cal6303_3272.
* Hexadecanoyl-[acp] + Malonyl-[acyl-carrier protein] => 3-Oxostearoyl-[acp]. Hexadecanoyl-[acp] + Malonyl-[acyl-carrier protein] <=> 3-Oxostearoyl-[acp] + Acyl-carrier protein + CO2 (R07762, EC 2.3.1.179). Catalysed by 3-oxoacyl-[acyl-carrier-protein] synthase II: Cal6303_4601, Cal6303_5000.
* 3-Oxostearoyl-[acp] <=> (3R)-3-Hydroxyoctadecanoyl-[acyl-carrier protein]. 3-Oxostearoyl-[acp] + NADPH + H+ <=> (3R)-3-Hydroxyoctadecanoyl-[acyl-carrier protein] + NADP+ (R07763, EC 1.1.1.100). Catalysed by 3-oxoacyl-[acyl-carrier protein] reductase: Cal6303_1488.
* (3R)-3-Hydroxyoctadecanoyl-[acyl-carrier protein] <=> (2E)-Octadecenoyl-[acp]. (3R)-3-Hydroxyoctadecanoyl-[acyl-carrier protein] <=> (2E)-Octadecenoyl-[acp] + H2O (R07764, EC 2.3.1.-, 4.2.1.-). Catalysed by 3-hydroxyacyl-[acyl-carrier-protein] dehydratase: Cal6303_5407.
* (2E)-Octadecenoyl-[acp] <=> Octadecanoyl-[acyl-carrier protein]. (2E)-Octadecenoyl-[acp] + NADH + H+ <=> Octadecanoyl-[acyl-carrier protein] + NAD+ (R07765, EC 1.3.1.9). Catalysed by enoyl-[acyl-carrier protein] reductase I: Cal6303_3272.
* Long-chain fatty acid => Long-chain acyl-CoA. ATP + Long-chain fatty acid + CoA <=> AMP + Diphosphate + Long-chain acyl-CoA (R00390, EC 6.2.1.3). Catalysed by long-chain-fatty-acid---CoA ligase: Cal6303_2413, Cal6303_4625.

## Other genes on the map
* Cal6303_4999: Acyl carrier protein [K02078]

## Modules complete in this genome
* beta-Oxidation, acyl-CoA synthesis (M00086)
* Fatty acid biosynthesis, initiation (M00082)
* Fatty acid biosynthesis, elongation (M00083)
